One subsystem of AGORA2 Cutibacterium acnes HL030PA1, a genome-scale metabolic model of Cutibacterium acnes HL030PA1, version 2.01: 11 reactions and 11 genes.

1. adenylsuccinate lyase, EC 4.3.2.2
   N6-(1,2-Dicarboxyethyl)-AMP <-> AMP + Fumarate  (cytosol)
   Genes: (HMPREF9601_RS10670 or WP_002514433.1) or (HMPREF9601_RS10670 or WP_002514433.1)

2. adenylosuccinate lyase, EC 4.3.2.2
   (S)-2-[5-Amino-1-(5-phospho-D-ribosyl)imidazole-4-carboxamido]succinate <-> 5-Amino-1-(5-Phospho-D-ribosyl)imidazole-4-carboxamide + Fumarate  (cytosol)
   Genes: (WP_002514433.1 or HMPREF9601_RS10670) or (WP_002514433.1 or HMPREF9601_RS10670)

3. Phosphoribosylaminoimidazolecarboxamide Formyltransferase, EC 2.1.2.3
   10-Formyltetrahydrofolate + 5-Amino-1-(5-Phospho-D-ribosyl)imidazole-4-carboxamide <-> 5-Formamido-1-(5-phospho-D-ribosyl)imidazole-4-carboxamide + 5,6,7,8-Tetrahydrofolate  (cytosol)
   Genes: 765103.3.1736_12.peg

4. IMP Cyclohydrolase, EC 2.1.2.3, 3.5.4.10
   H2O + IMP <-> 5-Formamido-1-(5-phospho-D-ribosyl)imidazole-4-carboxamide  (cytosol)
   Genes: 765103.3.1736_12.peg

5. Glutamine Phosphoribosyldiphosphate Amidotransferase, EC 2.4.2.14
   L-glutamine + H2O + 5-Phospho-alpha-D-ribose 1-diphosphate -> L-glutamate + Diphosphate + 5-Phospho-beta-D-ribosylamine  (cytosol)
   Genes: 765103.3.60.peg

6. phosphoribosylglycinamide synthetase, EC 6.3.4.13
   ATP + Glycine + 5-Phospho-beta-D-ribosylamine -> ADP + N1-(5-Phospho-D-ribosyl)glycinamide + H+ + phosphate  (cytosol)
   Genes: 765103.3.84.peg

7. phosphoribosylglycinamide formyltransferase, irreversible, EC 2.1.2.2
   10-Formyltetrahydrofolate + N1-(5-Phospho-D-ribosyl)glycinamide -> N2-Formyl-N1-(5-phospho-D-ribosyl)glycinamide + H+ + 5,6,7,8-Tetrahydrofolate  (cytosol)
   Genes: 765103.3.1737_3.peg

8. Phosphoribosylformylglycinamidine Synthase, EC 6.3.5.3
   ATP + N2-Formyl-N1-(5-phospho-D-ribosyl)glycinamide + L-glutamine + H2O -> ADP + 2-(Formamido)-N1-(5-phospho-D-ribosyl)acetamidine + L-glutamate + H+ + phosphate  (cytosol)
   Genes: 765103.3.67_5.peg or 765103.3.78_6.peg

9. phosphoribosylaminoimidazole synthase, EC 6.3.3.1
   ATP + 2-(Formamido)-N1-(5-phospho-D-ribosyl)acetamidine -> ADP + 5-amino-1-(5-phospho-D-ribosyl)imidazole + 2 H+ + phosphate  (cytosol)
   Genes: 765103.3.59_8.peg

10. Phosphoribosylaminoimidazole carboxylase, EC 4.1.1.21
   5-amino-1-(5-phospho-D-ribosyl)imidazole + ATP + Bicarbonate -> 5-amino-1-(5-phospho-D-ribosyl)imidazole-4-carboxylate + ADP + H+ + phosphate  (cytosol)
   Genes: 765103.3.1687_15.peg

11. phosphoribosylaminoimidazolesuccinocarboxamide synthase, EC 6.3.2.6
   5-amino-1-(5-phospho-D-ribosyl)imidazole-4-carboxylate + L-aspartate + ATP -> (S)-2-[5-Amino-1-(5-phospho-D-ribosyl)imidazole-4-carboxamido]succinate + ADP + H+ + phosphate  (cytosol)
   Genes: 765103.3.79_10.peg

Genes: HMPREF9601_RS10670, WP_002514433.1, 765103.3.1736_12.peg, 765103.3.1687_15.peg, 765103.3.1737_3.peg, 765103.3.60.peg, 765103.3.84.peg, 765103.3.59_8.peg, 765103.3.79_10.peg, 765103.3.67_5.peg, 765103.3.78_6.peg

Subsystem: Purine synthesis